One subsystem of EMBL GEMs Pseudomonas massiliensis CB1, a genome-scale metabolic model of Pseudomonas massiliensis CB1: 11 reactions and 19 genes.
The model file names no subsystems; reactions are grouped by the subsystem or pathway that their identifiers have in BiGG, VMH, KEGG or MetaCyc, so a group may be only a fragment of its pathway.

1. Oxoglutarate dehydrogenase (dihydrolipoamide S-succinyltransferase), EC 2.3.1.61
   CoA + S Succinyldihydrolipoamide -> Succinyl-CoA + Dihydrolipoamide  (cytosol)
   Genes: WP_040262770.1 or WP_052469337.1

2. Succinyl-CoA synthetase (ADP-forming), EC 6.2.1.5
   ATP + CoA + Succinate <-> ADP + Phosphate + Succinyl-CoA  (cytosol)
   Genes: WP_040262773.1 and WP_040262774.1

3. Fumarase, EC 4.2.1.2
   Fumarate + H2O <-> L-Malate  (cytosol)
   Genes: WP_040261883.1 or WP_040262129.1

4. Malate dehydrogenase (ubiquinone 8 as acceptor)
   L-Malate + Ubiquinone-8 -> Oxaloacetate + Ubiquinol-8  (cytosol)
   Genes: WP_040261323.1 or WP_040262708.1

5. Citrate synthase, EC 2.3.3.3
   Acetyl-CoA + H2O + Oxaloacetate -> Citrate + CoA + H+  (cytosol)
   Genes: WP_040262761.1

6. Aconitase, EC 4.2.1.3
   Citrate <-> Isocitrate  (cytosol)
   Genes: WP_040260847.1 or WP_040262618.1 or WP_084596167.1

7. Aconitase (half-reaction B, Isocitrate hydro-lyase), EC 4.2.1.3
   Cis-Aconitate + H2O <-> Isocitrate  (cytosol)
   Genes: WP_040260847.1 or WP_040262618.1 or WP_084596167.1

8. Isocitrate dehydrogenase (NADP), EC 1.1.1.42
   Isocitrate + NADP+ <-> 2-Oxoglutarate + CO2 + NADPH  (cytosol)
   Genes: WP_040263789.1

9. 2-Oxogluterate dehydrogenase, EC 2.3.1.61
   2-Oxoglutarate + CoA + NAD+ -> CO2 + NADH + Succinyl-CoA  (cytosol)
   Genes: WP_040262768.1 and WP_040262770.1 and WP_040262771.1

10. Aconitase (half-reaction A, Citrate hydro-lyase), EC 4.2.1.3
   Citrate <-> Cis-Aconitate + H2O  (cytosol)
   Genes: WP_040260847.1 or WP_040262618.1 or WP_084596167.1

11. Succinate dehydrogenase, EC 1.3.5.1
   FADH2 + Fumarate -> FAD + Succinate  (cytosol)
   Genes: WP_040262762.1 and WP_040262764.1 and WP_040264195.1 and WP_040264197.1

Subsystem: Citric Acid Cycle